One subsystem of AGORA2 Campylobacter jejuni subsp jejuni 260 94, a genome-scale metabolic model of Campylobacter jejuni subsp jejuni 260 94, version 2.01: 13 reactions and 21 genes.

1. N-Acetylneuraminate 9-Phosphate Pyruvate-Lyase (Pyruvate-Phosphorylating), EC 2.5.1.57
   N-acetyl-D-mannosamine 6-phosphate(2-) + H2O + Phosphoenolpyruvate -> N-Acetylneuraminate 9-phosphate + phosphate  (cytosol)
   Genes: WP_002852836.1

2. CDPglucose 4,6-hydro-lyase, EC 4.2.1.45
   CDPglucose -> CDP-4-dehydro-6-deoxy-D-glucose + H2O  (cytosol)
   Genes: CJJ26094_RS02075

3. UDPglucosamine 4-epimerase
   UDP-glucosamine <-> UDP-galactosamine  (cytosol)
   Genes: WP_002853529.1 or CJJ26094_RS07180 or CJJ26094_RS02065 or CJJ26094_RS02100

4. Glutamine-Fructose-6-Phosphate Transaminase, EC 2.6.1.16
   D-Fructose 6-phosphate + L-glutamine -> D-Glucosamine 6-phosphate + L-glutamate  (cytosol)
   Genes: CJJ26094_RS08270

5. UDP-N-Acetylglucosamine Diphosphorylase, EC 2.7.7.23
   N-Acetyl-D-glucosamine 1-phosphate + H+ + UTP -> Diphosphate + UDP-N-acetyl-alpha-D-glucosamine(2-)  (cytosol)
   Genes: CJJ26094_RS01465 and CJJ26094_RS01465

6. UDP-N-acetylglucosamine 2-epimerase, EC 5.1.3.14
   UDP-N-acetyl-alpha-D-glucosamine(2-) <-> UDP-N-acetyl-D-mannosamine  (cytosol)
   Genes: WP_002852786.1 or CJJ26094_RS07235

7. UDP-N-acetyl-D-glucosamine 2-epimerase (Hydrolysis), EC 3.2.1.183, 5.1.3.14, 5.1.3.7
   H2O + UDP-N-acetyl-alpha-D-glucosamine(2-) <-> N-acetyl-D-mannosamine + H+ + UDP  (cytosol)
   Genes: CJJ26094_RS07235 or WP_002852786.1

8. N-acetylneuraminate synthase, EC 2.5.1.56, 4.1.3.19
   N-acetyl-D-mannosamine + H2O + Phosphoenolpyruvate -> N-acetylneuraminate + phosphate  (cytosol)
   Genes: (CJJ26094_RS07230 or WP_002852665.1) or WP_002852836.1

9. CMP Sialic Acid Synthase, EC 2.7.7.43
   N-acetylneuraminate + CTP -> CMP-N-acetyl-beta-neuraminate(2-) + Diphosphate  (cytosol)
   Genes: CJJ26094_RS07240

10. UDP-N-Acetylglucosamine 4-Epimerase, EC 5.1.3.7
   UDP-N-acetyl-alpha-D-glucosamine(2-) <-> UDP-N-acetyl-D-galactosamine(2-)  (cytosol)
   Genes: CJJ26094_RS02100 or CJJ26094_RS02065 or CJJ26094_RS07180 or WP_002853529.1

11. UDP-N-acetylglucosamine acyltransferase, EC 2.3.1.129
   (R)-3-Hydroxytetradecanoyl-[acyl-carrier protein] + UDP-N-acetyl-alpha-D-glucosamine(2-) <-> acyl carrier protein + UDP-3-O-(3-hydroxytetradecanoyl)-N-acetylglucosamine  (cytosol)
   Genes: CJJ26094_RS05435 or WP_002854387.1

12. UDP-N-acetylglucosamine 1-carboxyvinyltransferase (EC 2.5.1.7)
   Phosphoenolpyruvate + UDP-N-acetyl-alpha-D-glucosamine(2-) <-> phosphate + UDP-N-acetyl-3-O-(1-carboxyvinyl)-D-glucosamine  (cytosol)
   Genes: CJJ26094_RS01645 or WP_002899575.1

13. UDPgalactopyranose mutase, EC 5.4.99.9
   UDP-D-galactose(2-) -> UDP-D-galacto-1,4-furanose  (cytosol)
   Genes: CJJ26094_RS02095 or WP_002855365.1 or CJJ26094_RS02060 or WP_002855415.1

Subsystem: Aminosugar metabolism